Cardiolipin Biosynthesis CL(14:0/18:4(6Z,9Z,12Z,15Z)/18:0/18:1(9Z)) (SMP0275726)

Organism: Mus musculus
Category: Metabolite Pathway / Metabolic

Summary
Cardiolipin (CL) is an important component of the inner mitochondrial membrane where it constitutes about 20% of the total lipid composition. It is essential for the optimal function of numerous enzymes that are involved in mitochondrial energy metabolism (Wikipedia). Cardiolipin biosynthesis occurs mainly in the mitochondria, but there also exists an alternative synthesis route for CDP-diacylglycerol that takes place in the endoplasmic reticulum. This second route may supplement this pathway. All membrane-localized enzymes are coloured dark green in the image. First, dihydroxyacetone phosphate (or glycerone phosphate) from glycolysis is used by the cytosolic enzyme glycerol-3-phosphate dehydrogenase [NAD(+)] to synthesize sn-glycerol 3-phosphate. Second, the mitochondrial outer membrane enzyme glycerol-3-phosphate acyltransferase esterifies an acyl-group to the sn-1 position of sn-glycerol 3-phosphate to form 1-acyl-sn-glycerol 3-phosphate (lysophosphatidic acid or LPA). Third, the enzyme 1-acyl-sn-glycerol-3-phosphate acyltransferase converts LPA into phosphatidic acid (PA or 1,2-diacyl-sn-glycerol 3-phosphate) by esterifying an acyl-group to the sn-2 position of the glycerol backbone. PA is then transferred to the inner mitochondrial membrane to continue cardiolipin synthesis. Fourth, magnesium-dependent phosphatidate cytidylyltransferase catalyzes the conversion of PA into CDP-diacylglycerol. Fifth, CDP-diacylglycerol--glycerol-3-phosphate 3-phosphatidyltransferase synthesizes phosphatidylglycerophosphate (PGP). Sixth, phosphatidylglycerophosphatase and protein-tyrosine phosphatase dephosphorylates PGP to form phosphatidylglycerol (PG). Last, cardiolipin synthase catalyzes the synthesis of cardiolipin by transferring a phosphatidyl group from a second CDP-diacylglycerol to PG. It requires a divalent metal cation cofactor.

References
PMID 3027100, PMID 3755721, PMID 3015943, PMID 1721057, PMID 16682971, PMID 16141072